peptidoglycan biosynthesis IV (Enterococcus faecium) in an organism or community that the file does not name
Subsystem of output_orthofinder_from_HS (PaulineGHG/aucomana), a genome-scale metabolic model of an organism or community that the file does not name. It holds 5 reactions and 7 genes.

1. peptidoglycan synthetase FtsI (RXN-11350)
   2 ditrans,octacis-undecaprenyldiphospho-N-acetyl-(N-acetylglucosaminyl)muramoyl-L-alanyl-γ-D-isoglutaminyl-N-(β-D-asparaginyl)-L-lysyl-D-alanyl-D-alanine => H+ + a peptidoglycan dimer (E. faeciums) + di-trans,octa-cis-undecaprenyl diphosphate  (cytosol)
   Genes: (EC042_0085) or (EC042_0149)

2. D-alanyl-D-alanine carboxypeptidase/D-alanyl-D-alanine-endopeptidase (RXN-11351)
   2 a peptidoglycan dimer (E. faeciums) + H+ => a peptidoglycan tetramer with a D,D cross-link (Enterococcus faecium) + D-alanine  (cytosol)
   Genes: (EC042_0930) or (EC042_2255) or (EC042_3473)

3. phospho-N-acetylmuramoyl-pentapeptide- transferase (RXN-8975)
   UDP-N-acetyl-α-D-muramoyl-L-alanyl-γ-D-glutamyl-L-lysyl-D-alanyl-D-alanine + di-trans,octa-cis-undecaprenyl phosphate <=> undecaprenyl-diphospho-N-acetylmuramoyl-L-alanyl-γ-D-glutamyl-L-lysyl- D-alanyl-D-alanine + UMP  (cytosol)
   Genes: EC042_0088

4. undecaprenyldiphospho-muramoylpentapeptide beta-N-acetylglucosaminyltransferase (RXN-8976)
   undecaprenyl-diphospho-N-acetylmuramoyl-L-alanyl-γ-D-glutamyl-L-lysyl- D-alanyl-D-alanine + UDP-N-acetyl-α-D-glucosamine => H+ + ditrans,octacis-undecaprenyldiphospho-N-acetyl-(N-acetyl-β-D-glucosaminyl)muramoyl-L-alanyl-γ-D-glutamyl-L-lysyl-D-alanyl-D-alanine + UDP  (cytosol)
   Genes: EC042_0091

5. peptidoglycan synthetase FtsI (RXN-15521)
   a peptidoglycan with (L-alanyl-γ-D-glutamyl-L-lysyl-D-alanyl-D-alanine) pentapeptide + ditrans,octacis-undecaprenyldiphospho-N-acetyl-(N-acetyl-β-D-glucosaminyl)muramoyl-L-alanyl-γ-D-glutamyl-L-lysyl-D-alanyl-D-alanine => di-trans,octa-cis-undecaprenyl diphosphate + a peptidoglycan with (L-alanyl-γ-D-glutamyl-L-lysyl-D-alanyl-D-alanine) pentapeptide  (cytosol)
   Genes: (EC042_0085) or (EC042_0149)

Genes: EC042_0085, EC042_0149, EC042_0930, EC042_2255, EC042_3473, EC042_0088, EC042_0091